Fatty acid biosynthesis in Saccharomyces cerevisiae S288C
Subsystem of Model Exported from COBRA Toolbox (hongzhonglu/yeast_GEM_multi_omics_analysis), a genome-scale metabolic model of Saccharomyces cerevisiae S288C. It holds 26 reactions and 11 genes.

1. acetyl-CoA ACP transacylase
   acetyl-CoA + ACP1 ⇌ acetyl-ACP + CoA  (cytoplasm)
   Genes: ACP1 [YKL192C]

2. acetyl-Coa carboxylase
   acetyl-CoA + ATP + bicarbonate → ADP + H+ + malonyl-CoA + phosphate  (cytoplasm)
   Genes: HFA1 [YMR207C]

3. acetyl-CoA carboxylase, reaction
   acetyl-CoA + ATP + bicarbonate → ADP + H+ + malonyl-CoA + phosphate  (cytoplasm)
   Genes: BPL1 [YDL141W] and ACC1 [YNR016C]

4. fatty-acyl-CoA synthase (n-C16:0CoA)
   acetyl-CoA + 21 H+ + 7 malonyl-CoA + 14 NADPH → 7 CO2 + 7 CoA + 7 H2O + 14 NADP(+) + palmitoyl-CoA  (cytoplasm)
   Genes: FAS1 [YKL182W] and FAS2 [YPL231W]

5. fatty-acyl-CoA synthase (n-C18:0CoA)
   acetyl-CoA + 24 H+ + 8 malonyl-CoA + 16 NADPH → 8 CO2 + 8 CoA + 8 H2O + 16 NADP(+) + stearoyl-CoA  (cytoplasm)
   Genes: FAS1 [YKL182W] and FAS2 [YPL231W]

6. fatty-acid--CoA ligase (hexadecanoate)
   ATP + CoA + palmitate ⇌ AMP + diphosphate + palmitoyl-CoA  (cytoplasm)
   Genes: FAA2 [YER015W]

7. fatty-acid--CoA ligase (dodecanoate), ER membrane
   CoA + ATP + laurate ⇌ lauroyl-CoA + AMP + diphosphate  (cytoplasm)
   Genes: FAA1 [YOR317W]

8. fatty-acid--CoA ligase (tetradecanoate), ER membrane
   CoA + ATP + myristate ⇌ myristoyl-CoA + AMP + diphosphate  (cytoplasm)
   Genes: FAA4 [YMR246W] or FAA1 [YOR317W]

9. fatty-acid--CoA ligase (hexadecanoate), ER membrane
   CoA + ATP + palmitate ⇌ palmitoyl-CoA + AMP + diphosphate  (cytoplasm)
   Genes: FAA4 [YMR246W] or FAA1 [YOR317W]

10. fatty-acid--CoA ligase (hexadecenoate), ER membrane
   CoA + ATP + palmitoleate ⇌ palmitoleoyl-CoA(4-) + AMP + diphosphate  (cytoplasm)
   Genes: FAA4 [YMR246W] or FAA1 [YOR317W]

11. fatty-acid--CoA ligase (octadecanoate), ER membrane
   CoA + ATP + stearate ⇌ stearoyl-CoA + AMP + diphosphate  (cytoplasm)
   Genes: FAA4 [YMR246W] or FAA1 [YOR317W]

12. fatty-acid--CoA ligase (octadecenoate), ER membrane
   CoA + ATP + oleate ⇌ oleoyl-CoA + AMP + diphosphate  (cytoplasm)
   Genes: FAA4 [YMR246W] or FAA1 [YOR317W]

13. fatty-acid--CoA ligase (dodecanoate), lipid particle
   CoA + ATP + laurate ⇌ diphosphate + AMP + lauroyl-CoA  (cytoplasm)
   Genes: FAA1 [YOR317W]

14. fatty-acid--CoA ligase (tetradecanoate), lipid particle
   CoA + ATP + myristate ⇌ diphosphate + AMP + myristoyl-CoA  (cytoplasm)
   Genes: FAA4 [YMR246W] or FAA1 [YOR317W]

15. fatty-acid--CoA ligase (hexadecanoate), lipid particle
   CoA + ATP + palmitate ⇌ diphosphate + AMP + palmitoyl-CoA  (cytoplasm)
   Genes: FAA4 [YMR246W] or FAA1 [YOR317W]

16. fatty-acid--CoA ligase (hexadecenoate), lipid particle
   CoA + ATP + palmitoleate ⇌ diphosphate + AMP + palmitoleoyl-CoA(4-)  (cytoplasm)
   Genes: FAA4 [YMR246W] or FAA1 [YOR317W]

17. fatty-acid--CoA ligase (octadecanoate), lipid particle
   CoA + ATP + stearate ⇌ diphosphate + AMP + stearoyl-CoA  (cytoplasm)
   Genes: FAA4 [YMR246W] or FAA1 [YOR317W]

18. fatty-acid--CoA ligase (octadecenoate), lipid particle
   CoA + ATP + oleate ⇌ diphosphate + AMP + oleoyl-CoA  (cytoplasm)
   Genes: FAA4 [YMR246W] or FAA1 [YOR317W]

19. fatty-acid--CoA ligase (octadecanoate), peroxisome
   ATP + CoA + stearate ⇌ AMP + diphosphate + stearoyl-CoA  (cytoplasm)
   Genes: FAA2 [YER015W]

20. fatty-acid--CoA ligase (behenate), ER membrane
   CoA + ATP + behenate ⇌ docosanoyl-CoA + AMP + diphosphate  (cytoplasm)
   Genes: FAT1 [YBR041W]

21. fatty-acid--CoA ligase (lignoceric acid), ER membrane
   CoA + ATP + lignoceric acid ⇌ tetracosanoyl-CoA + AMP + diphosphate  (cytoplasm)
   Genes: FAT1 [YBR041W]

22. fatty-acid--CoA ligase (cerotic acid), ER membrane
   CoA + ATP + cerotic acid ⇌ hexacosanoyl-CoA + AMP + diphosphate  (cytoplasm)
   Genes: FAT1 [YBR041W]

23. fatty-acid--CoA ligase (behenate), lipid particle
   CoA + ATP + behenate ⇌ diphosphate + AMP + docosanoyl-CoA  (cytoplasm)
   Genes: FAT1 [YBR041W]

24. fatty-acid--CoA ligase (lignoceric acid), lipid particle
   CoA + ATP + lignoceric acid ⇌ diphosphate + AMP + tetracosanoyl-CoA  (cytoplasm)
   Genes: FAT1 [YBR041W]

25. fatty-acid--CoA ligase (cerotic acid), lipid particle
   CoA + ATP + cerotic acid ⇌ diphosphate + AMP + hexacosanoyl-CoA  (cytoplasm)
   Genes: FAT1 [YBR041W]

26. long-chain-fatty-acid---CoA ligase
   ATP + CoA + (9Z,12Z)-octadecadienoate → AMP + diphosphate + trans-2,cis-9-octadecadienoyl-CoA  (cytoplasm)
   Genes: FAA1 [YOR317W] or FAA2 [YER015W] or FAA4 [YMR246W] or FAA3 [YIL009W]
   Note: metabolites observed in metabolomics data (PR #156)